# Sulfur cycle - Rhodococcus coprophilus
KEGG pathway rcr01320
Organism: Rhodococcus coprophilus (Prokaryotes > Bacteria > Actinomycetota > Rhodococcus)
The steps and any description are KEGG's general ones. This genome's genes are matched to them by orthology.
Class: Pathway map

Assimilatory sulfate reduction, sulfate => H2S (module M00176, complete in this genome)
1) Sulfate => Adenylyl sulfate. ATP + Sulfate <=> Diphosphate + Adenylyl sulfate (R00529, EC 2.7.7.4). Catalysed by bifunctional enzyme CysN/CysC: cysNC_1 (NCTC10994_01190); sulfate adenylyltransferase subunit 1: cysNC_2 (NCTC10994_04132); sulfate adenylyltransferase subunit 2: cysD_1 (NCTC10994_01191), cysD_2 (NCTC10994_04133).
2) Adenylyl sulfate => 3'-Phosphoadenylyl sulfate. ATP + Adenylyl sulfate <=> ADP + 3'-Phosphoadenylyl sulfate (R00509, EC 2.7.1.25). Catalysed by bifunctional enzyme CysN/CysC: cysNC_1.
3) 3'-Phosphoadenylyl sulfate => Sulfite. Thioredoxin + 3'-Phosphoadenylyl sulfate <=> Thioredoxin disulfide + Sulfite + Adenosine 3',5'-bisphosphate (R02021, EC 1.8.4.8). Catalysed by phosphoadenosine phosphosulfate reductase: cysH (NCTC10994_04134).
4) Sulfite => Hydrogen sulfide. Hydrogen sulfide + 3 NADP+ + 3 H2O <=> Sulfite + 3 NADPH + 3 H+ (R00858, EC 1.8.1.2). Catalysed by sulfite reductase (NADPH) flavoprotein alpha-component: cysJ (NCTC10994_01246), narB (NCTC10994_02637). Alternatively: Hydrogen sulfide + 6 Oxidized ferredoxin + 3 H2O <=> Sulfite + 6 Reduced ferredoxin + 6 H+ (R00859, EC 1.8.7.1). Catalysed by sulfite reductase (ferredoxin): sirA (NCTC10994_04135).

Further reactions
- Hydrogen sulfide => L-Cysteine. O-Acetyl-L-serine + Hydrogen sulfide <=> L-Cysteine + Acetate (R00897, EC 2.5.1.47). Catalysed by cysteine synthase: cysK1 (NCTC10994_03132), cysK (NCTC10994_03593).

Modules complete in this genome
- Cysteine biosynthesis, serine => cysteine (M00021)
- Assimilatory sulfate reduction, sulfate => H2S (M00176)
